1598.1606 (emmamglass/ProbioticsAndWomensHealth): Glutathione metabolism
Organism: Limosilactobacillus reuteri
4 reactions and 7 genes.
The model file names no subsystems; reactions are grouped by the subsystem or pathway that their identifiers have in BiGG, VMH, KEGG or MetaCyc, so a group may be only a fragment of its pathway.
The model names genes by KEGG entries, such as lre:Lreu_1291. These are probably homologs, not this organism's own genes.

- R-S-Cysteinylglycine + H2O <=> Glycine + R-S-Alanine in the cytosol. Cytosol Aminopeptidase (EC 3.4.11.1, 3.4.11.2, 3.4.11.23), encoded by lre:Lreu_1291 or lrt:LRI_0148.
- Cys-Gly + H2O <=> Glycine + L-Cysteine in the cytosol. L-cysteinylglycine dipeptidase (EC 3.4.11.1, 3.4.11.2, 3.4.11.23), encoded by lre:Lreu_1291 or lrt:LRI_0148.
- ATP + L-Glutamate + L-Cysteine => gamma-Glutamylcysteine + ADP + Phosphate + H+ in the cytosol. Gamma-Glutamylcysteine Synthetase (EC 6.3.2.2), encoded by lru:HMPREF0538_21206 or lho:LOOC260_119900 or lre:Lreu_1395.
- Oxidized glutathione + NADPH + H+ <=> 2 GSH + NADP in the cytosol. Glutathione Reductase (Nadph) (EC 1.6.4.2, 1.8.1.7), encoded by llm:llmg_2331 or lrt:LRI_0570.